De Novo Triacylglycerol Biosynthesis TG(14:1(9Z)/20:4(5Z,8Z,11Z,14Z)/20:4(5Z,8Z,11Z,14Z)) (SMP0088678, PW089697)

Organism: Rattus norvegicus
Category: Metabolic

Reactions:
1. NADH + Dihydroxyacetone phosphate + Hydrogen Ion => NAD + Glycerol 3-phosphate; enzyme: Glycerol-3-phosphate dehydrogenase [NAD(+)], cytoplasmic (Gpd1l)
2. Myristoleoyl-CoA + Glycerol 3-phosphate => Coenzyme A + LPA(14:1(9Z)/0:0); enzyme: Glycerol-3-phosphate acyltransferase 2, mitochondrial (Gpat2)
3. Transport: LPA(14:1(9Z)/0:0) [Mitochondrial Outer Membrane] => LPA(14:1(9Z)/0:0) [Endoplasmic Reticulum Membrane]
4. Arachidonyl-CoA + LPA(14:1(9Z)/0:0) => Coenzyme A + PA(14:1(9Z)/20:4(5Z,8Z,11Z,14Z)); enzyme: 1-acylglycerol-3-phosphate O-acyltransferase 1
5. Water + PA(14:1(9Z)/20:4(5Z,8Z,11Z,14Z)) => DG(14:1(9Z)/20:4(5Z,8Z,11Z,14Z)/0:0) + Phosphate; enzyme: Lipin 2
6. Arachidonyl-CoA + DG(14:1(9Z)/20:4(5Z,8Z,11Z,14Z)/0:0) => Coenzyme A + TG(14:1(9Z)/20:4(5Z,8Z,11Z,14Z)/20:4(5Z,8Z,11Z,14Z)); enzyme: Diacylglycerol O-acyltransferase (Dgat1)

Linked pathways:
Glycolysis via Dihydroxyacetone phosphate

Proteins:
Glycerol-3-phosphate dehydrogenase [NAD(+)] (Gpd1l, D3ZAP9); Glycerol-3-phosphate acyltransferase 2, mitochondrial (Gpat2, D3ZI76); 1-acylglycerol-3-phosphate O-acyltransferase 1; Lipin 2; Diacylglycerol O-acyltransferase 1 (Dgat1, Q9ERM3)

Metabolites:
Arachidonyl-CoA; Coenzyme A; DG(14:1(9Z)/20:4(5Z,8Z,11Z,14Z)/0:0); Dihydroxyacetone phosphate; Glycerol 3-phosphate; Hydrogen Ion; LPA(14:1(9Z)/0:0); Myristoleoyl-CoA; NAD; NADH; PA(14:1(9Z)/20:4(5Z,8Z,11Z,14Z)); Phosphate; TG(14:1(9Z)/20:4(5Z,8Z,11Z,14Z)/20:4(5Z,8Z,11Z,14Z)); Water

Summary:
A triglyceride (TG, triacylglycerol, TAG, or triacylglyceride) is an ester derived from glycerol and three fatty acids. Triglycerides are the main constituents of body fat in humans and other animals, as well as vegetable fat. They are also present in the blood to enable the bidirectional transference of adipose fat and blood glucose from the liver, and are a major component of human skin oils (Wikipedia). De novo biosynthesis of triglycerides is also known as the phosphatidic acid pathway, and it is mainly associated with the liver and adipose tissue. All membrane-localized enzymes are coloured dark green in the image. First, dihydroxyacetone phosphate (or glycerone phosphate) from glycolysis is used by the cytosolic enzyme glycerol-3-phosphate dehydrogenase [NAD(+)] to synthesize sn-glycerol 3-phosphate. Second, the mitochondrial outer membrane enzyme glycerol-3-phosphate acyltransferase esterifies an acyl-group to the sn-1 position of sn-glycerol 3-phosphate to form 1-acyl-sn-glycerol 3-phosphate (lysophosphatidic acid or LPA). The next three steps are localized to the endoplasmic reticulum membrane. The enzyme 1-acyl-sn-glycerol-3-phosphate acyltransferase converts LPA into phosphatidic acid (1,2-diacyl-sn-glycerol 3-phosphate) by esterifying an acyl-group to the sn-2 position of the glycerol backbone. Next, magnesium-dependent phosphatidate phosphatase catalyzes the conversion of phosphatidic acid into diacylglycerol. Last, the enzyme diacylglycerol O-acyltransferase synthesizes triacylglycerol from diacylglycerol and a fatty acyl-CoA.